A KEGG organism pathway
Organism: Acidithiobacillus sp. M4-SHS-6 (Prokaryotes > Bacteria > other Pseudomonadota > Acidithiobacillus)
Derived from the reference map by orthology, which does not show that the pathway is active here.
Only part of this genome's gene assignments is listed here.

[Reactions]
* UDP-alpha-D-galactose <=> UDP-glucose. UDP-glucose <=> UDP-alpha-D-galactose (R00291, EC 5.1.3.2). Catalysed by UDP-glucose 4-epimerase: galE (ACJU26_03165).
* alpha-D-Glucose <=> alpha-D-Glucose 6-phosphate. ATP + alpha-D-Glucose <=> ADP + alpha-D-Glucose 6-phosphate (R01786, EC 2.7.1.2). Catalysed by glucokinase: ACJU26_13575.
* D-Glucose 1-phosphate <=> UDP-glucose. UTP + D-Glucose 1-phosphate <=> Diphosphate + UDP-glucose (R00289, EC 2.7.7.9). Catalysed by UTP--glucose-1-phosphate uridylyltransferase: galU (ACJU26_02085).
* D-Glucose 1-phosphate <=> alpha-D-Glucose 6-phosphate (R00959, EC 5.4.2.2). Catalysed by phosphoglucomutase: ACJU26_04320.

Name of this pathway: Galactose metabolism - Acidithiobacillus sp. M4-SHS-6
KEGG pathway acms00052
Class: Metabolism > Carbohydrate metabolism

[Modules complete in this genome]
* UDP-Galf biosynthesis, UDP-Glc => UDP-Galf (M01004)
